Organism: Mus musculus
Category: Metabolite Pathway / Metabolic
Propagated by homology from SMP0026319

Reactions and transport
1. NADH + Dihydroxyacetone phosphate + Hydrogen Ion => NAD + Glycerol 3-phosphate; catalysed by Glycerol-3-phosphate dehydrogenase [NAD(+)], cytoplasmic (Gpd1)
2. Heneicosanoyl-CoA + Glycerol 3-phosphate => Coenzyme A + LPA(21:0/0:0); catalysed by Glycerol-3-phosphate acyltransferase 1, mitochondrial (Gpam)
3. Transport: LPA(21:0/0:0) [Mitochondrial Outer Membrane] => LPA(21:0/0:0) [Endoplasmic Reticulum Membrane]
4. LPA(21:0/0:0) + Tetradecanoyl-CoA => Coenzyme A + PA(21:0/14:0); catalysed by 1-acyl-sn-glycerol-3-phosphate acyltransferase beta (Agpat2)
5. Water + PA(21:0/14:0) => DG(21:0/14:0/0:0) + Phosphate; catalysed by Phosphatidate phosphatase LPIN1 (Lpin1)
6. Palmityl-CoA + DG(21:0/14:0/0:0) => Coenzyme A + TG(21:0/14:0/16:0); catalysed by Diacylglycerol O-acyltransferase 1 (Dgat1)

Linked pathways
Glycolysis via Dihydroxyacetone phosphate

Proteins
Diacylglycerol O-acyltransferase 1 (Dgat1, Q9Z2A7); Glycerol-3-phosphate acyltransferase 1, mitochondrial (Gpam, Q61586); Phosphatidate phosphatase LPIN1 (Lpin1, Q91ZP3); 1-acyl-sn-glycerol-3-phosphate acyltransferase beta (Agpat2, Q8K3K7); Glycerol-3-phosphate dehydrogenase [NAD(+)], cytoplasmic (Gpd1, P13707)

Metabolites
Coenzyme A; DG(21:0/14:0/0:0); Dihydroxyacetone phosphate; Glycerol 3-phosphate; Heneicosanoyl-CoA; Hydrogen Ion; LPA(21:0/0:0); NAD; NADH; PA(21:0/14:0); Palmityl-CoA; Phosphate; TG(21:0/14:0/16:0); Tetradecanoyl-CoA; Water

Description
A triglyceride (TG, triacylglycerol, TAG, or triacylglyceride) is an ester derived from glycerol and three fatty acids. Triglycerides are the main constituents of body fat in humans and other animals, as well as vegetable fat. They are also present in the blood to enable the bidirectional transference of adipose fat and blood glucose from the liver, and are a major component of human skin oils (Wikipedia). De novo biosynthesis of triglycerides is also known as the phosphatidic acid pathway, and it is mainly associated with the liver and adipose tissue. All membrane-localized enzymes are coloured dark green in the image. First, dihydroxyacetone phosphate (or glycerone phosphate) from glycolysis is used by the cytosolic enzyme glycerol-3-phosphate dehydrogenase [NAD(+)] to synthesize sn-glycerol 3-phosphate. Second, the mitochondrial outer membrane enzyme glycerol-3-phosphate acyltransferase esterifies an acyl-group to the sn-1 position of sn-glycerol 3-phosphate to form 1-acyl-sn-glycerol 3-phosphate (lysophosphatidic acid or LPA). The next three steps are localized to the endoplasmic reticulum membrane. The enzyme 1-acyl-sn-glycerol-3-phosphate acyltransferase converts LPA into phosphatidic acid (1,2-diacyl-sn-glycerol 3-phosphate) by esterifying an acyl-group to the sn-2 position of the glycerol backbone. Next, magnesium-dependent phosphatidate phosphatase catalyzes the conversion of phosphatidic acid into diacylglycerol. Last, the enzyme diacylglycerol O-acyltransferase synthesizes triacylglycerol from diacylglycerol and a fatty acyl-CoA.

References
PMID 8944226, PMID 3027100, PMID 3755721, PMID 3015943, PMID 11792863, PMID 11138012, PMID 16141072

Pathway: De Novo Triacylglycerol Biosynthesis TG(21:0/14:0/16:0) (SMP0101045, PW102085)